4-nitrotoluene degradation I in an organism or community that the file does not name
Subsystem of SGB_021 (petemeng/metagenomics-best-practices), a genome-scale metabolic model of an organism or community that the file does not name. It holds 5 reactions and 3 genes.

- H2O + NAD + Benzaldehyde <-> 2 H+ + NADH + Benzoate in the cytosol. Benzaldehyde:NAD+ oxidoreductase (EC 1.2.1.29), encoded by SGB_021__k141_1197_15 or SGB_021__k141_40548_2 or SGB_021__k141_45155_50.
- H2O + NAD + Gentisate aldehyde <-> 2 H+ + NADH + Gentisate in the cytosol. Gentisate aldehyde:NAD+ oxidoreductase (EC 1.2.1.29), encoded by SGB_021__k141_1197_15 or SGB_021__k141_40548_2 or SGB_021__k141_45155_50.
- H2O + NAD + 4-Hydroxyphenylacetaldehyde <-> 2 H+ + NADH + 4-Hydroxyphenylacetate in the cytosol. 4-Hydroxyphenylacetaldehyde:NAD+ oxidoreductase (EC 1.2.1.29), encoded by SGB_021__k141_1197_15 or SGB_021__k141_40548_2 or SGB_021__k141_45155_50.
- H2O + NAD + Protocatechuatealdehyde <-> 2 H+ + NADH + Homoprotocatechuate in the cytosol. 3,4-Dihydroxyphenylacetaldehyde:NAD+ oxidoreductase (EC 1.2.1.3), encoded by SGB_021__k141_1197_15 or SGB_021__k141_40548_2 or SGB_021__k141_45155_50.
- H2O + NAD + Cuminaldehyde <-> 2 H+ + NADH + p-Cumate in the cytosol. p-cumic aldehyde:NAD+ oxidoreductase (EC 1.2.1.29), encoded by SGB_021__k141_1197_15 or SGB_021__k141_40548_2 or SGB_021__k141_45155_50.